Photobacterium profundum SS9 (ModelSEED/ProjectNotebooks): D-Glutamine and D-glutamate metabolism
Organism: Photobacterium profundum SS9
3 reactions and 3 genes.
The model file names no subsystems; reactions are grouped by the subsystem or pathway that their identifiers have in BiGG, VMH, KEGG or MetaCyc, so a group may be only a fragment of its pathway.

1. L-Glutamate racemase, EC 5.1.1.3
   L-Glutamate <=> D-Glutamate  (cytosol)
   Genes: peg_5646

2. UDP-N-acetylmuramoyl-L-alanine:D-glutamate ligase(ADP-forming), EC 6.3.2.9
   UDP-N-acetylmuramoyl-L-alanine + ATP + D-Glutamate => Phosphate + ADP + H+ + UDP-N-acetylmuramoyl-L-alanyl-D-glutamate  (cytosol)
   Genes: peg_5434

3. UDP-N-acetylmuramate:L-alanine ligase (ADP-forming), EC 6.3.2.8
   ATP + L-Alanine + UDP-MurNAc => Phosphate + UDP-N-acetylmuramoyl-L-alanine + ADP + H+  (cytosol)
   Genes: peg_5431